CoA synthesis in Streptococcus mutans ATCC 25175
Subsystem of AGORA 1.03 Streptococcus mutans ATCC 25175, a genome-scale metabolic model of Streptococcus mutans ATCC 25175. It holds 11 reactions and 10 genes.

reaction | equation | compartment | EC | gene rule | PMID
acyl-carrier protein synthase | apoprotein + CoA → acyl carrier protein + H+ + adenosine 3,5-bismonophosphate(4-) | cytosol | 2.7.8.7 | g.31498.CDS.1008 | -
Pantothenate Kinase | ATP + (R)-Pantothenate → D-4-Phosphopantothenate + ADP + H+ | cytosol | 2.7.1.33 | 1257041.3.peg.1008 | -
Phosphopantothenate-Cysteine Ligase | D-4-Phosphopantothenate + ATP + L-cysteine → N-((R)-4-Phosphopantothenoyl)-L-cysteine + AMP + H+ + Diphosphate | cytosol | 6.3.2, 6.3.2.5 | 1257041.3.peg.960 | -
Phosphopantothenoylcysteine Decarboxylase | N-((R)-4-Phosphopantothenoyl)-L-cysteine + H+ → CO2 + Pantetheine 4-phosphate | cytosol | 4.1.1.36 | 1257041.3.peg.961 | -
Phosphopantetheine Adenylyltransferase (Ec 2.7.7.3) | ATP + H+ + Pantetheine 4-phosphate → Dephospho-CoA + Diphosphate | cytosol | - | 1257041.3.peg.464 | -
Dephospho Coenzyme A Kinase | ATP + Dephospho-CoA → ADP + CoA + H+ | cytosol | 2.7.1.24 | 1257041.3.peg.1430 | -
ATP:Pantothenate 4-Phosphotransferase | ATP + pantetheine ⇌ ADP + H+ + Pantetheine 4-phosphate | cytosol | - | g.31498.CDS.1415 | -
(R)-4-Phosphopantothenate:L-Cysteine Ligase Ec:6.3.2.5 | D-4-Phosphopantothenate + CTP + L-cysteine → N-((R)-4-Phosphopantothenoyl)-L-cysteine + CMP + H+ + Diphosphate | cytosol | - | g.31498.CDS.844 | -
2 dehydropantoate formaldehyde lyase 3 methyl 2 oxobutanoate forming | 2-Dehydropantoate ⇌ 3-methyl-2-oxobutanoate + formaldehyde | cytosol | - | g.31498.CDS.763 | -
3-methyl-2-oxobutanoate hydroxymethyltransferase | 3-methyl-2-oxobutanoate + H2O + 5,10-Methylenetetrahydrofolate → 2-Dehydropantoate + 5,6,7,8-Tetrahydrofolate | cytosol | 2.1.2.11 | g.31498.CDS.763 | -
2 dehydropantoate 2 reductase | 2-Dehydropantoate + H+ + NADPH ⇌ NADP+ + (R)-Pantoate | cytosol | - | g.31498.CDS.28 | -